Lactobacillus panis DSM 6035 (Tjmoutinho/Lactobacillus): Atrazine degradation
Organism: Limosilactobacillus panis DSM 6035
4 reactions and 3 genes.
The model file names no subsystems; reactions are grouped by the subsystem or pathway that their identifiers have in BiGG, VMH, KEGG or MetaCyc, so a group may be only a fragment of its pathway.

1. rxn04779 (rxn04779_c), EC 3.5.4.-
   H2O + H+ + Cyromazine ⇌ NH3 + N-Cyclopropylammeline  (cytosol)
   Genes: 1423782_._3_._peg_._2128

2. rxn04780 (rxn04780_c), EC 3.5.4.-
   H2O + H+ + N-Cyclopropylammeline ⇌ NH3 + N-Cyclopropylammelide  (cytosol)
   Genes: 1423782_._3_._peg_._2128

3. rxn04781 (rxn04781_c), EC 3.5.4.-
   H2O + H+ + N-Cyclopropylammelide ⇌ Cyanuric acid + Cyclopropylamine  (cytosol)
   Genes: 1423782_._3_._peg_._2128

4. biuret amidohydrolase (rxn03849_c), EC 3.5.1.84
   H2O + Biuret ⇌ NH3 + Allophanate  (cytosol)
   Genes: 1423782_._3_._peg_._1947 or 1423782_._3_._peg_._2113

Genes: 1423782_._3_._peg_._2128, 1423782_._3_._peg_._1947, 1423782_._3_._peg_._2113